AGORA2 Desulfovibrio sp 6 1 46AFAA: Vitamin B6 metabolism
Organism: Desulfovibrio sp 6 1 46AFAA
3 reactions and 6 genes.

- H2O + O-Phospho-4-hydroxy-L-threonine → 4-Hydroxy-L-threonine + phosphate in the cytosol. 4-Hydroxy-L-threonine synthase (EC 4.2.3.1), encoded by HMPREF1022_RS11845 or HMPREF1022_RS06795. MetaNetX MNXR239.
- D-Erythrose 4-phosphate + H2O + NAD+ ⇌ 4-Phospho-D-erythronate + 2 H+ + NADH in the cytosol. Erythrose 4-phosphate dehydrogenase (EC 1.2.1.72), encoded by HMPREF1022_RS11470 or HMPREF1022_RS10695. MetaNetX MNXR1822.
- Glyceraldehyde 3-phosphate + L-glutamine + D-ribulose 5-phosphate(2-) → L-glutamate + 3 H2O + H+ + phosphate + Pyridoxal 5-phosphate in the cytosol. Pyridoxine biosynthesis glutamine amidotransferase (EC 2.4.2.-), encoded by HMPREF1022_RS13660 or HMPREF1022_RS13665. MetaNetX MNXR79873.

Genes: HMPREF1022_RS11845, HMPREF1022_RS06795, HMPREF1022_RS11470, HMPREF1022_RS10695, HMPREF1022_RS13660, HMPREF1022_RS13665